One subsystem of Path2Models BMID000000142607, a genome-scale metabolic model of Bifidobacterium breve (strain NCIMB 8807 / UCC2003): 18 reactions and 19 genes.
The model assigns no subsystems; reactions are grouped by the KEGG pathway of their KEGG reaction, so a group may be only a fragment of its pathway. Arrows are two-way because the pipeline did not curate directions.

1. Succinate:CoA ligase (ADP-forming), EC 6.2.1.4, 6.2.1.5
   ADP + phosphate + succinyl-CoA(5-) <=> CoA + succinate(2-) + ATP  (intracellular)
   Genes: Bbr_1017 or Bbr_1018

2. Succinate:(acceptor) oxidoreductase, EC 1.3.5.1, 1.3.99.1
   H(+) + succinate(2-) + FAD <=> H(+) + FADH2 + fumarate(2-)  (intracellular)
   Genes: Bbr_0801 or Bbr_0802

3. succinyl-CoA:malate CoA-transferase, EC 2.8.3.-
   succinyl-CoA(5-) + (S)-malate <=> (S)-malyl-CoA + succinate(2-)  (intracellular)
   Genes: Bbr_1017 or Bbr_1018

4. isocitrate hydro-lyase (cis-aconitate-forming), EC 4.2.1.3
   H2O + cis-aconitate(3-) <=> isocitrate(3-)  (intracellular)
   Genes: Bbr_1195

5. Isocitrate:NADP+ oxidoreductase (decarboxylating), EC 1.1.1.42
   CO(2) + 2-oxoglutarate + NADPH <=> NADP(+) + isocitrate(3-)  (intracellular)
   Genes: Bbr_1110

6. 5,10-methylenetetrahydrofolate:NADP+ oxidoreductase, EC 1.5.1.5
   (6R)-5,10-methylenetetrahydrofolate + NADP(+) <=> (6R)-5,10-methenyltetrahydrofolate + NADPH  (intracellular)
   Genes: Bbr_0752

7. 5,10-Methenyltetrahydrofolate 5-hydrolase (decyclizing), EC 3.5.4.9, 6.3.4.3
   H2O + (6R)-5,10-methenyltetrahydrofolate <=> H(+) + 10-formyltetrahydrofolate(2-)  (intracellular)
   Genes: Bbr_0752

8. Formate:tetrahydrofolate ligase (ADP-forming), EC 3.5.4.9, 6.3.4.3
   ATP + formate + (6S)-5,6,7,8-tetrahydrofolate <=> 10-formyltetrahydrofolate(2-) + ADP + phosphate  (intracellular)
   Genes: Bbr_0188 or Bbr_0599 or Bbr_1020

9. citrate hydro-lyase (cis-aconitate-forming), EC 4.2.1.3, 4.2.1.4
   H2O + cis-aconitate(3-) <=> citrate  (intracellular)
   Genes: Bbr_1195

10. acetyl-CoA:oxaloacetate C-acetyltransferase [(pro-S)-carboxymethyl-forming, ADP-phosphorylating], EC 2.3.3.8, 4.1.3.6
   CoA + citrate + ATP <=> acetyl-CoA(4-) + oxaloacetate + ADP + phosphate  (intracellular)
   Genes: Bbr_1462

11. acetyl-CoA:phosphate acetyltransferase, EC 2.3.1.8
   CoA + acetyl phosphate(2-) <=> acetyl-CoA(4-) + phosphate  (intracellular)
   Genes: Bbr_0772

12. Acetyl-CoA:carbon-dioxide ligase (ADP-forming), EC 6.4.1.2
   H(+) + malonyl-CoA(5-) + ADP + phosphate <=> acetyl-CoA(4-) + ATP + bicarbonate  (intracellular)
   Genes: Bbr_1721

13. pyruvate:ferredoxin 2-oxidoreductase (CoA-acetylating), EC 1.2.7.-, 1.2.7.1
   H(+) + CO(2) + reduced ferredoxin + acetyl-CoA(4-) <=> CoA + oxidized ferredoxin + pyruvate  (intracellular)
   Genes: Bbr_0672 or Bbr_0787

14. 2-oxoglutarate:ferredoxin oxidoreductase (decarboxylating), EC 1.2.7.3
   2 H(+) + CO(2) + 2 reduced ferredoxin + succinyl-CoA(5-) <=> CoA + 2 oxidized ferredoxin + 2-oxoglutarate  (intracellular)
   Genes: Bbr_0672

15. ATP:pyruvate,water phosphotransferase, EC 2.7.9.2
   H2O + pyruvate + ATP <=> 2 H(+) + AMP + phosphoenolpyruvate + phosphate  (intracellular)
   Genes: Bbr_0757

16. phosphate:oxaloacetate carboxy-lyase (adding phosphate;phosphoenolpyruvate-forming), EC 4.1.1.31
   H(+) + oxaloacetate + phosphate <=> CO(2) + H2O + phosphoenolpyruvate  (intracellular)
   Genes: Bbr_0052

17. ATP:acetate phosphotransferase, EC 2.7.2.1, 2.7.2.15
   acetyl phosphate(2-) + ADP <=> acetate + ATP  (intracellular)
   Genes: Bbr_0771

18. 5-methyltetrahydrofolate:NAD+ oxidoreductase, EC 1.5.1.20
   H(+) + NADH(2-) + (6R)-5,10-methylenetetrahydrofolate <=> 5-methyltetrahydrofolate(2-) + NAD(+)  (intracellular)
   Genes: Bbr_0970

Genes: Bbr_1017, Bbr_1018, Bbr_1195, Bbr_0772, Bbr_0771, Bbr_1110, Bbr_0052, Bbr_0801, Bbr_0802, Bbr_0970, Bbr_0752, Bbr_0188, Bbr_0599, Bbr_1020, Bbr_1721, Bbr_0672, Bbr_0787, Bbr_1462, Bbr_0757

Subsystem: Carbon fixation pathways in prokaryotes